Transport reactions in Homo sapiens (part 11 of 21)
Subsystem of blankName (saracardoso/Metabolic_Models), a genome-scale metabolic model of Homo sapiens. It holds 4034 reactions and 586 genes.

- 4-nitrophenyl-sulfate [cytosol] => 4-nitrophenyl-sulfate [extracellular]. MAR08101, no gene assigned. Closed in the default model.
- 4-pyridoxate [cytosol] + ATP [cytosol] + H2O [cytosol] => 4-pyridoxate [extracellular] + ADP [cytosol] + H+ [cytosol] + Pi [cytosol]. MAR08103, no gene assigned.
- 5-alpha-dihydrotestosterone [cytosol] <=> 5-alpha-dihydrotestosterone [extracellular]. MAR08104, no gene assigned.
- gal-glcnac-gal-globoside [cytosol] => gal-glcnac-gal-globoside [extracellular]. MAR08154, no gene assigned. Closed in the default model.
- sialyl(1,3)-sialyl(2,6)-galactosylgloboside [cytosol] <=> sialyl(1,3)-sialyl(2,6)-galactosylgloboside [extracellular]. MAR08158, no gene assigned.
- sialyl(2,3)-sialyl(2,6)-galactosylgloboside [cytosol] <=> sialyl(2,3)-sialyl(2,6)-galactosylgloboside [extracellular]. MAR08161, no gene assigned.
- disialylgalactosylgloboside [cytosol] <=> disialylgalactosylgloboside [extracellular]. MAR08164, no gene assigned.
- digalactosylceramidesulfate [cytosol] <=> digalactosylceramidesulfate [extracellular]. MAR08214, no gene assigned.
- fucosyl-galactosylgloboside [cytosol] => fucosyl-galactosylgloboside [extracellular]. MAR08223, no gene assigned. Closed in the default model.
- acetyl-CoA [cytosol] <=> acetyl-CoA [Golgi apparatus]. MAR08225, encoded by SLC33A1.
- 9-O-acetylated-GD3 [cytosol] <=> 9-O-acetylated-GD3 [extracellular]. MAR08229, no gene assigned.
- 9-O-acetylated-GT3 [cytosol] <=> 9-O-acetylated-GT3 [extracellular]. MAR08231, no gene assigned.
- sphinganine-1-phosphate [cytosol] <=> sphinganine-1-phosphate [extracellular]. MAR08240, no gene assigned.
- sphingosylphosphorylcholine [cytosol] => sphingosylphosphorylcholine [extracellular]. MAR08247, no gene assigned. Closed in the default model.
- galgalgalthcrm heparan sulfate [cytosol] => galgalgalthcrm heparan sulfate [extracellular]. MAR08253, no gene assigned. Closed in the default model.
- fucacgalfucgalacglcgalgluside heparan sulfate [cytosol] => fucacgalfucgalacglcgalgluside heparan sulfate [extracellular]. MAR08266, no gene assigned. Closed in the default model.
- fucgalfucgalacglcgalgluside heparan sulfate [cytosol] => fucgalfucgalacglcgalgluside heparan sulfate [extracellular]. MAR08270, no gene assigned. Closed in the default model.
- glycolipid [cytosol] => glycolipid [extracellular]. MAR08273, no gene assigned. Closed in the default model.
- galfuc12gal14acglcgalgluside heparan sulfate [cytosol] => galfuc12gal14acglcgalgluside heparan sulfate [extracellular]. MAR08283, no gene assigned. Closed in the default model.
- type III A glycolipid [cytosol] => type III A glycolipid [extracellular]. MAR08290, no gene assigned. Closed in the default model.
- type IIIAb [cytosol] => type IIIAb [extracellular]. MAR08297, no gene assigned. Closed in the default model.
- galfucgalacglcgal14acglcgalgluside heparan sulfate [cytosol] => galfucgalacglcgal14acglcgalgluside heparan sulfate [extracellular]. MAR08300, no gene assigned. Closed in the default model.
- galgalfucfucgalacglcgalacglcgal14acglcgalgluside heparan sulfate [cytosol] => galgalfucfucgalacglcgalacglcgal14acglcgalgluside heparan sulfate [extracellular]. MAR08304, no gene assigned. Closed in the default model.
- fucfucfucgalacglc13galacglcgal14acglcgalgluside heparan sulfate [cytosol] <=> fucfucfucgalacglc13galacglcgal14acglcgalgluside heparan sulfate [extracellular]. MAR08311, no gene assigned.
- fucfuc132galacglcgal14acglcgalgluside heparan sulfate [cytosol] => fucfuc132galacglcgal14acglcgalgluside heparan sulfate [extracellular]. MAR08313, no gene assigned. Closed in the default model.
- fucfucfucgalacglcgal14acglcgalgluside heparan sulfate [cytosol] => fucfucfucgalacglcgal14acglcgalgluside heparan sulfate [extracellular]. MAR08315, no gene assigned. Closed in the default model.
- IV3Neu5Ac,III4Fuc-Lc4Cer [cytosol] <=> IV3Neu5Ac,III4Fuc-Lc4Cer [extracellular]. MAR08321, no gene assigned.
- lacto-N-fucopentaosyl-III-ceramide [cytosol] => lacto-N-fucopentaosyl-III-ceramide [extracellular]. MAR08324, no gene assigned. Closed in the default model.
- 3,8-LD1 [cytosol] <=> 3,8-LD1 [extracellular]. MAR08329, no gene assigned.
- III3Fuc-nLc6Cer [cytosol] => III3Fuc-nLc6Cer [extracellular]. MAR08336, no gene assigned. Closed in the default model.
- VI3NeuAc-nLc6Cer [cytosol] => VI3NeuAc-nLc6Cer [extracellular]. MAR08339, no gene assigned. Closed in the default model.
- L-arabinose [cytosol] <=> L-arabinose [extracellular]. MAR08340, no gene assigned.
- L-arabitol [cytosol] => L-arabitol [extracellular]. MAR08343, no gene assigned.
- chitin-component [cytosol] => chitin-component [extracellular]. MAR08374, no gene assigned. Closed in the default model.
- H2O2 [cytosol] <=> H2O2 [extracellular]. MAR08408, no gene assigned.
- 2,6-dimethylheptanoyl-carnitine [cytosol] <=> 2,6-dimethylheptanoyl-carnitine [extracellular]. MAR08420, no gene assigned.
- 1-alkyl-2-lysoglycerol-3-phosphocholine [cytosol] <=> 1-alkyl-2-lysoglycerol-3-phosphocholine [extracellular]. MAR08520, no gene assigned.
- tyramine-O-sulfate [cytosol] => tyramine-O-sulfate [extracellular]. MAR08536, no gene assigned. Closed in the default model.
- maltodecaose [cytosol] => maltodecaose [extracellular]. MAR08567, no gene assigned. Closed in the default model.
- maltose [cytosol] <=> maltose [extracellular]. MAR08586, encoded by SLC2A3.
- androsterone [cytosol] <=> androsterone [extracellular]. MAR08593, no gene assigned.
- limonene [cytosol] <=> limonene [extracellular]. MAR08595, no gene assigned.
- (-)-trans-carveol [cytosol] <=> (-)-trans-carveol [extracellular]. MAR08597, no gene assigned.
- perillyl alcohol [cytosol] => perillyl alcohol [extracellular]. MAR08599, no gene assigned. Closed in the default model.
- (+)-alpha-pinene [cytosol] => (+)-alpha-pinene [extracellular]. MAR08600, no gene assigned. Closed in the default model.
- alpha-pinene-oxide [cytosol] => alpha-pinene-oxide [extracellular]. MAR08602, no gene assigned. Closed in the default model.
- aquacob(III)alamin [extracellular] => aquacob(III)alamin [cytosol]. MAR08612, no gene assigned.
- cytosine [cytosol] <=> cytosine [extracellular]. MAR08636, encoded by SLC29A2.
- cortisol [cytosol] <=> cortisol [extracellular]. MAR08678, no gene assigned.
- corticosterone [cytosol] <=> corticosterone [extracellular]. MAR08679, no gene assigned.
- 3-mercaptolactate-cysteine-disulfide [cytosol] => 3-mercaptolactate-cysteine-disulfide [extracellular]. MAR08686, no gene assigned. Closed in the default model.
- beta-carotene [cytosol] <=> beta-carotene [extracellular]. MAR08696, no gene assigned.
- dopamine-3-O-sulfate [cytosol] => dopamine-3-O-sulfate [extracellular]. MAR08723, no gene assigned.
- 3 Na+ [extracellular] + selenate [extracellular] => 3 Na+ [cytosol] + selenate [cytosol]. MAR08732, encoded by SLC13A1. Closed in the default model.
- D-tagatose [extracellular] => D-tagatose [cytosol]. MAR08760, no gene assigned.
- phenylacetylglutamine [cytosol] <=> phenylacetylglutamine [extracellular]. MAR08797, no gene assigned.
- dehydroascorbic acid [cytosol] <=> dehydroascorbic acid [extracellular]. MAR08846, encoded by SLC2A3 or SLC2A1 or SLC2A4.
- 3,5,3-triiodothyronine-4-sulfate [cytosol] => 3,5,3-triiodothyronine-4-sulfate [extracellular]. MAR08849, no gene assigned. Closed in the default model.
- ATP [cytosol] + H2O [cytosol] + testosterone glucuronide [cytosol] => ADP [cytosol] + H+ [cytosol] + Pi [cytosol] + testosterone glucuronide [extracellular]. MAR08850, encoded by ABCC1. Closed in the default model.
- testosterone [cytosol] <=> testosterone [extracellular]. MAR08852, no gene assigned.
- 3 Na+ [extracellular] + thiosulfate [extracellular] => 3 Na+ [cytosol] + thiosulfate [cytosol]. MAR08853, encoded by SLC13A1. Closed in the default model.
- thromboxane A2 [cytosol] <=> thromboxane A2 [extracellular]. MAR08854, no gene assigned.
- H2O [cytosol] + urea [cytosol] => H2O [extracellular] + urea [extracellular]. MAR08861, encoded by SLC14A2 or SLC14A1. Closed in the default model.
- 12-hydroxydodecanoic acid [cytosol] => 12-hydroxydodecanoic acid [extracellular]. MAR08863, no gene assigned. Closed in the default model.
- 14-hydroxytetradecanoic acid [cytosol] => 14-hydroxytetradecanoic acid [extracellular]. MAR08864, no gene assigned. Closed in the default model.
- 16-hydroxyhexadecanoic acid [cytosol] => 16-hydroxyhexadecanoic acid [extracellular]. MAR08865, no gene assigned. Closed in the default model.
- 19-hydroxytestosterone [cytosol] <=> 19-hydroxytestosterone [extracellular]. MAR08866, no gene assigned.
- aflatoxin B1-exo-8,9-epoxide [cytosol] => aflatoxin B1-exo-8,9-epoxide [extracellular]. MAR08869, no gene assigned. Closed in the default model.
- estradiol-17beta [cytosol] <=> estradiol-17beta [extracellular]. MAR08870, no gene assigned.
- IV3NeuAc,III3Fuc-nLc4Cer [cytosol] => IV3NeuAc,III3Fuc-nLc4Cer [extracellular]. MAR08873, no gene assigned. Closed in the default model.
- globoside [cytosol] <=> globoside [extracellular]. MAR08878, no gene assigned.
- GD1beta [cytosol] <=> GD1beta [extracellular]. MAR08881, no gene assigned.
- GD1c [cytosol] => GD1c [extracellular]. MAR08883, no gene assigned. Closed in the default model.
- betaine [extracellular] + 2 Na+ [extracellular] => betaine [cytosol] + 2 Na+ [cytosol]. MAR08889, encoded by SLC6A12. Closed in the default model.
- ATP [cytosol] + H2O [cytosol] + K+ [extracellular] => ADP [cytosol] + H+ [cytosol] + K+ [cytosol] + Pi [cytosol]. MAR08892 (EC 3.6.3.10), encoded by (ATP4A and ATP4B) or (ATP12A and ATP4B). Closed in the default model.
- glycerate [cytosol] => glycerate [extracellular]. MAR08893, no gene assigned.
- GP1calpha [cytosol] <=> GP1calpha [extracellular]. MAR08896, no gene assigned.
- GP1c [cytosol] => GP1c [extracellular]. MAR08898, no gene assigned. Closed in the default model.
- GQ1balpha [cytosol] <=> GQ1balpha [extracellular]. MAR08899, no gene assigned.
- GQ1b [cytosol] <=> GQ1b [extracellular]. MAR08901, no gene assigned.
- GT1a [cytosol] <=> GT1a [extracellular]. MAR08903, no gene assigned.
- 4-hydroxy-17beta-estradiol [cytosol] <=> 4-hydroxy-17beta-estradiol [extracellular]. MAR08905, no gene assigned.
- 4-hydroxyphenylacetate [cytosol] <=> 4-hydroxyphenylacetate [extracellular]. MAR08907, no gene assigned.
- lactose [Golgi apparatus] => lactose [cytosol]. MAR08913, no gene assigned. Closed in the default model.
- lactose [cytosol] => lactose [lysosome]. MAR08763, no gene assigned. Closed in the default model.
- Na+ [extracellular] + NH3 [cytosol] => Na+ [cytosol] + NH3 [extracellular]. MAR08925, encoded by SLC9A3 or SLC9A1 or SLC9A2. Closed in the default model.
- (1R,2S)-naphthalene 1,2-oxide [cytosol] => (1R,2S)-naphthalene 1,2-oxide [extracellular]. MAR08927, no gene assigned. Closed in the default model.
- progesterone [cytosol] <=> progesterone [extracellular]. MAR08931, no gene assigned.
- XTP [cytosol] <=> XTP [extracellular]. MAR09173, no gene assigned.
- itaconate [cytosol] => itaconate [extracellular]. MAR09175, no gene assigned. Closed in the default model.
- estriol [cytosol] <=> estriol [extracellular]. MAR09176, no gene assigned.
- D-arginine [cytosol] <=> D-arginine [extracellular]. MAR09182, no gene assigned.
- ADP-glucose [cytosol] <=> ADP-glucose [extracellular]. MAR09183, no gene assigned.
- ADP-mannose [cytosol] <=> ADP-mannose [extracellular]. MAR09184, no gene assigned.
- D-ribulose [cytosol] => D-ribulose [extracellular]. MAR09185, no gene assigned. Closed in the default model.
- glucose-1,6-bisphosphate [cytosol] <=> glucose-1,6-bisphosphate [extracellular]. MAR09187, no gene assigned.
- hyodeoxycholate [cytosol] => hyodeoxycholate [extracellular]. MAR09188, no gene assigned. Closed in the default model.
- glycodeoxycholate [cytosol] => glycodeoxycholate [extracellular]. MAR09189, no gene assigned. Closed in the default model.
- adrenaline [cytosol] => adrenaline [extracellular]. MAR09192, encoded by SLC22A2 or SLC29A4 or SLC22A1. Closed in the default model.
- agmatine [cytosol] <=> agmatine [extracellular]. MAR09193, encoded by SLC22A2.
- lipoic acid [extracellular] + 2 Na+ [extracellular] => lipoic acid [cytosol] + 2 Na+ [cytosol]. MAR09608, encoded by SLC5A6.
- Na+ [extracellular] + succinate [extracellular] => Na+ [cytosol] + succinate [cytosol]. MAR09610, encoded by SLC13A2. Closed in the default model.
- L-iduronic acid [cytosol] => L-iduronic acid [extracellular]. MAR09636, no gene assigned.
- 4-aminobutanal [cytosol] <=> 4-aminobutanal [extracellular]. MAR09638, no gene assigned.
- alloxan [cytosol] => alloxan [extracellular]. MAR09639, no gene assigned. Closed in the default model.
- sphingosine [cytosol] <=> sphingosine [extracellular]. MAR09641, no gene assigned.
- ADP-ribose-2-phosphate [cytosol] => ADP-ribose-2-phosphate [extracellular]. MAR09642, no gene assigned. Closed in the default model.
- G00040 [cytosol] => G00040 [extracellular]. MAR09643, no gene assigned. Closed in the default model.
- G00079 [cytosol] <=> G00079 [extracellular]. MAR09644, no gene assigned.
- G00082 [cytosol] => G00082 [extracellular]. MAR09645, no gene assigned. Closed in the default model.
- V3(NeuAc)2-Gb5Cer [cytosol] <=> V3(NeuAc)2-Gb5Cer [extracellular]. MAR09647, no gene assigned.
- G00086 [cytosol] => G00086 [extracellular]. MAR09651, no gene assigned. Closed in the default model.
- homovanillate [cytosol] => homovanillate [extracellular]. MAR09652, no gene assigned.
- 4-hydroxyretinoic acid [cytosol] => 4-hydroxyretinoic acid [extracellular]. MAR09656, no gene assigned. Closed in the default model.
- 3-deoxy-D-glycero-D-galacto-2-nonulosonic acid [cytosol] <=> 3-deoxy-D-glycero-D-galacto-2-nonulosonic acid [extracellular]. MAR09657, no gene assigned.
- eumelanin [cytosol] => eumelanin [extracellular]. MAR09659, no gene assigned. Closed in the default model.
- dolichol [cytosol] => dolichol [extracellular]. MAR09720, no gene assigned.
- glycogen [cytosol] <=> glycogen [extracellular]. MAR09728, no gene assigned.
- D-glucitol [cytosol] <=> D-glucitol [extracellular]. MAR04312, encoded by ARCN1 or COPE or COPA or COPB1 or COPG2 or COPG1 or COPB2.
- creatine-phosphate [mitochondria] => creatine-phosphate [cytosol]. MAR08430, no gene assigned. Closed in the default model.
- creatine-phosphate [cytosol] => creatine-phosphate [extracellular]. Transport of Creatine Phosphate, Extracellular (Assumed Diffusion), no gene assigned. Closed in the default model.
- (S)-3-sulfolactate [mitochondria] => (S)-3-sulfolactate [cytosol]. MAR08070, no gene assigned.
- (S)-3-sulfolactate [cytosol] => (S)-3-sulfolactate [extracellular]. MAR08071, no gene assigned. Closed in the default model.
- SAM [cytosol] => SAM [mitochondria]. MAR09015, encoded by SLC25A26. PMID 14674884.
- CDP [cytosol] => CDP [mitochondria]. MAR09019, no gene assigned. Closed in the default model.
- pentanoyl-CoA [cytosol] <=> pentanoyl-CoA [mitochondria]. MAR00166, no gene assigned.
- heptanoyl-CoA [cytosol] => heptanoyl-CoA [mitochondria]. MAR00172, no gene assigned. Closed in the default model.
- octanoyl-CoA [cytosol] <=> octanoyl-CoA [mitochondria]. MAR00175, no gene assigned.
- nonanoyl-CoA [cytosol] => nonanoyl-CoA [mitochondria]. MAR00178, no gene assigned. Closed in the default model.
- decanoyl-CoA [cytosol] <=> decanoyl-CoA [mitochondria]. MAR00182, no gene assigned.
- undecanoyl-CoA [cytosol] => undecanoyl-CoA [mitochondria]. MAR00185, no gene assigned. Closed in the default model.
- acyl-CoA pool [cytosol] => acyl-CoA pool [mitochondria]. MAR00578, no gene assigned. PMID 1550861.
- CL pool [cytosol] <=> CL pool [mitochondria]. MAR00587, no gene assigned.
- 5(S)-HPETE [cytosol] <=> 5(S)-HPETE [mitochondria]. MAR00962, no gene assigned.
- 5-oxo-6-trans-LTB4 [cytosol] <=> 5-oxo-6-trans-LTB4 [mitochondria]. MAR01145, no gene assigned.
- 3-oxo-10(R)-hydroxy-octadeca-(6E,8E,12Z)-trienoate [cytosol] <=> 3-oxo-10(R)-hydroxy-octadeca-(6E,8E,12Z)-trienoate [mitochondria]. MAR01173, no gene assigned.
- 5-oxo-(6E)-12-epi-LTB4 [cytosol] <=> 5-oxo-(6E)-12-epi-LTB4 [mitochondria]. MAR01187, no gene assigned.
- 3-oxo-10(S)-hydroxy-octadeca-(6E,8E,12Z)-trienoate [cytosol] <=> 3-oxo-10(S)-hydroxy-octadeca-(6E,8E,12Z)-trienoate [mitochondria]. MAR01215, no gene assigned.
- 20-COOH-10,11-dihydro-LTB4 [cytosol] <=> 20-COOH-10,11-dihydro-LTB4 [mitochondria]. MAR01243, no gene assigned.
- 10,11-dihydro-LTB4-CoA [cytosol] => 10,11-dihydro-LTB4-CoA [mitochondria]. MAR01267, no gene assigned. Closed in the default model.
- 10,11-dihydro-12-epi-LTB4 [cytosol] <=> 10,11-dihydro-12-epi-LTB4 [mitochondria]. MAR01284, no gene assigned.
- HMG-CoA [cytosol] <=> HMG-CoA [mitochondria]. MAR01572, no gene assigned.
- 5beta-cholestan-3alpha,7alpha,12alpha-triol [cytosol] <=> 5beta-cholestan-3alpha,7alpha,12alpha-triol [mitochondria]. MAR01602, no gene assigned. PMID 12543708.
- cholesterol-STAR [cytosol] => cholesterol-STAR [mitochondria]. MAR01925, no gene assigned. Closed in the default model.
- isocaproic-aldehyde [mitochondria] => isocaproic-aldehyde [cytosol]. MAR01930, no gene assigned.
- isocaproic-aldehyde [cytosol] <=> isocaproic-aldehyde [extracellular]. MAR08100, no gene assigned.
- pregnenolone [cytosol] <=> pregnenolone [mitochondria]. MAR01936, no gene assigned.
- 11-deoxycortisol [cytosol] => 11-deoxycortisol [mitochondria]. MAR01994, no gene assigned. PMID 15583024. Closed in the default model.
- cortisol [cytosol] <=> cortisol [mitochondria]. MAR01997, no gene assigned.
- 11-deoxycorticosterone [cytosol] => 11-deoxycorticosterone [mitochondria]. MAR02008, no gene assigned. PMID 15583024.
- aldosterone [mitochondria] => aldosterone [cytosol]. MAR02012, no gene assigned.
- aldosterone [cytosol] <=> aldosterone [extracellular]. MAR02013, no gene assigned.
- estrone-2,3-quinone [cytosol] <=> estrone-2,3-quinone [mitochondria]. MAR02065, no gene assigned.
- estrone-3,4-quinone [cytosol] <=> estrone-3,4-quinone [mitochondria]. MAR02080, no gene assigned.
- 17beta-estradiol-3,4-quinone [cytosol] + H+ [inner mitochondria] => 17beta-estradiol-3,4-quinone [mitochondria] + H+ [mitochondria]. MAR02094, no gene assigned.
- 17beta-estradiol-2,3-quinone [cytosol] <=> 17beta-estradiol-2,3-quinone [mitochondria]. MAR02105, no gene assigned.
- 2-methyl-3-oxopropanoate [cytosol] => 2-methyl-3-oxopropanoate [mitochondria]. MAR03762, no gene assigned. Closed in the default model.
- methylmalonate [cytosol] <=> methylmalonate [mitochondria]. MAR03789, no gene assigned.
- L-glutamate 5-semialdehyde [cytosol] <=> L-glutamate 5-semialdehyde [mitochondria]. MAR03818, no gene assigned.
- H2O2 [cytosol] => H2O2 [mitochondria]. MAR03946, no gene assigned. Closed in the default model.
- aminoacetone [mitochondria] => aminoacetone [cytosol]. MAR03954, no gene assigned.
- aminoacetone [extracellular] <=> aminoacetone [cytosol]. Assumed Passive Diffusion into Extracellular Space, no gene assigned.
- thiamin-PP [cytosol] + H+ [inner mitochondria] => H+ [mitochondria] + thiamin-PP [mitochondria]. MAR04205, no gene assigned. Closed in the default model.
- nicotinamide D-ribonucleotide [cytosol] => nicotinamide D-ribonucleotide [mitochondria]. MAR04266, no gene assigned. Closed in the default model.
- phenylacetaldehyde [cytosol] + H+ [inner mitochondria] => H+ [mitochondria] + phenylacetaldehyde [mitochondria]. MAR04684, no gene assigned. Closed in the default model.
- pantetheine [cytosol] => pantetheine [mitochondria]. MAR04720, no gene assigned. Closed in the default model.
- N-pantothenoylcysteine [cytosol] <=> N-pantothenoylcysteine [mitochondria]. MAR04729, no gene assigned.
- 2-aminoadipate 6-semialdehyde [cytosol] + L-2-aminoadipate [mitochondria] => 2-aminoadipate 6-semialdehyde [mitochondria] + L-2-aminoadipate [cytosol]. MAR04738, no gene assigned. Closed in the default model.
- protoporphyrinogen IX [cytosol] => protoporphyrinogen IX [mitochondria]. MAR04754, encoded by ABCB6.
- protoporphyrin [cytosol] => protoporphyrin [mitochondria]. MAR04756, encoded by ABCB6. Closed in the default model.
- heme [cytosol] => heme [mitochondria]. MAR04760, encoded by ABCB6. PMID 17785948. Closed in the default model.
- GDP [cytosol] + GTP [mitochondria] => GDP [mitochondria] + GTP [cytosol]. MAR04843, encoded by ALDH3A1 or ALDH3B2 or ALDH1A3. PMID 11078702. Closed in the default model.
- dUMP [mitochondria] => dUMP [cytosol]. MAR04850, no gene assigned. PMID 12657464, 14519855, 16194150.
- dUMP [cytosol] <=> dUMP [nucleus]. MAR07859, no gene assigned.
- malonate [cytosol] + Pi [mitochondria] => malonate [mitochondria] + Pi [cytosol]. MAR04870, encoded by SLC25A10. PMID 14598172, 10585886, 4424886, 4441366, 5099217, 8329439.
- NH3 [cytosol] => NH3 [mitochondria]. MAR04874, no gene assigned. PMID 3888072. Closed in the default model.
- H2O [cytosol] <=> H2O [mitochondria]. MAR04888, encoded by AQP8. PMID 3888072, 4684694.
- O2 [cytosol] <=> O2 [mitochondria]. MAR04898, no gene assigned.
- ATP [cytosol] + Pi [mitochondria] => ATP [mitochondria] + Pi [cytosol]. MAR04905, no gene assigned. PMID 8132483. Closed in the default model.
- CoA [cytosol] <=> CoA [mitochondria]. MAR04914, encoded by SLC25A16 or SLC25A42. PMID 14598172, 19429682.
- CO2 [cytosol] <=> CO2 [mitochondria]. MAR04922, no gene assigned. PMID 3888072, 911815.
- urea [cytosol] <=> urea [mitochondria]. MAR04951, encoded by AQP9. PMID 10505683, 10747366, 11546670, 12571750, 12856182, 8514890, 9124577.
- thymine [cytosol] => thymine [mitochondria]. MAR04979, no gene assigned. PMID 12838422, 168203, 3728675, 8438778, 12006583, 14747464, 16595656, 17187757, 17279066, 6778226, 7479738, 7419607, 1260500.
- dGMP [mitochondria] => dGMP [cytosol]. MAR04998, no gene assigned.
- dihydrothymine [mitochondria] => dihydrothymine [cytosol]. MAR05014, no gene assigned. PMID 1260500.
- dihydrothymine [cytosol] + Na+ [cytosol] <=> Na+ [extracellular] + dihydrothymine [extracellular]. Transport of 5, 6-Dihydrothymine, Sodium Symport (EC 3.1.1.4), no gene assigned.
- dihydrothymine [cytosol] => dihydrothymine [extracellular]. Transport of 5, 6-Dihydrothymine, Diffusion (EC 3.1.1.4), no gene assigned. Closed in the default model.
- NH4+ [cytosol] => NH4+ [mitochondria]. MAR05022, encoded by RHAG or RHBG or RHCG. Closed in the default model.
- guanosine [mitochondria] => guanosine [cytosol]. MAR05036, encoded by SLC29A1. PMID 12838422, 12006583, 14747464, 16595656, 17187757, 17279066, 7479738.
- guanosine [cytosol] => guanosine [extracellular]. MAR05037, encoded by SLC29A1 or SLC29A2. PMID 12838422, 12006583, 14747464, 16595656, 17187757, 17279066, 7479738. Closed in the default model.
- guanosine [extracellular] + Na+ [extracellular] => guanosine [cytosol] + Na+ [cytosol]. MAR05129, encoded by SLC28A2 or SLC28A3. PMID 12856181, 10772724.
- guanosine [cytosol] <=> guanosine [lysosome]. MAR07729, encoded by SLC29A3.
- guanosine [extracellular] + 2 Na+ [extracellular] => guanosine [cytosol] + 2 Na+ [cytosol]. MAR06360, encoded by SLC28A3. PMID 12856181. Closed in the default model.
- guanosine [extracellular] + H+ [extracellular] => guanosine [cytosol] + H+ [cytosol]. Guanosine Transport in via Proton Symport Reversible, encoded by SLC28A3. Closed in the default model.
- Pi [cytosol] + H+ [inner mitochondria] => H+ [mitochondria] + Pi [mitochondria]. MAR05043, encoded by SLC25A3. PMID 14598172, 18406340, 2670944, 8132483.
- mitoApo-[ACP] [cytosol] => mitoApo-[ACP] [mitochondria]. MAR05222, no gene assigned. Closed in the default model.
- STAR [mitochondria] => STAR [cytosol]. MAR05225, no gene assigned. Closed in the default model.
- STAR [cytosol] => STAR [lysosome]. MAR05224, no gene assigned. Closed in the default model.
- dTMP [cytosol] => dTMP [mitochondria]. MAR05304, no gene assigned. PMID 17124168. Closed in the default model.
- propanoyl-CoA [cytosol] => propanoyl-CoA [mitochondria]. MAR05361, no gene assigned. Closed in the default model.
- ADP [cytosol] + ATP [mitochondria] <=> ADP [mitochondria] + ATP [cytosol]. MAR06328, encoded by SLC25A5 or SLC25A4 or SLC25A6. PMID 1459, 18406340, 8132483, 14598172.
- ATP [mitochondria] + dATP [cytosol] => ATP [cytosol] + dATP [mitochondria]. MAR06338, encoded by SLC25A19. PMID 14598172.
- ATP [mitochondria] + dGTP [cytosol] => ATP [cytosol] + dGTP [mitochondria]. MAR06339, encoded by SLC25A19. PMID 14598172.
- ATP [mitochondria] + dUTP [cytosol] => ATP [cytosol] + dUTP [mitochondria]. MAR06340, encoded by SLC25A19. PMID 14598172.
- ADP [mitochondria] + dATP [cytosol] => ADP [cytosol] + dATP [mitochondria]. MAR06341, encoded by SLC25A19. PMID 14598172.
- ADP [mitochondria] + dGTP [cytosol] => ADP [cytosol] + dGTP [mitochondria]. MAR06342, encoded by SLC25A19. PMID 14598172.
- ADP [mitochondria] + dUTP [cytosol] => ADP [cytosol] + dUTP [mitochondria]. MAR06343, encoded by SLC25A19. PMID 14598172.
- 3-carboxy-alpha-chromanol [cytosol] <=> 3-carboxy-alpha-chromanol [mitochondria]. MAR06438, no gene assigned.
- gamma-carboxyethyl-hydroxychroman [mitochondria] => gamma-carboxyethyl-hydroxychroman [cytosol]. MAR06454, no gene assigned.
- 13-carboxy-gamma-tocopherol [cytosol] => 13-carboxy-gamma-tocopherol [mitochondria]. MAR06469, no gene assigned.
- FAD [mitochondria] + FADH2 [cytosol] => FAD [cytosol] + FADH2 [mitochondria]. MAR06513, no gene assigned. Closed in the default model.
- hydrogen-cyanide [cytosol] => hydrogen-cyanide [mitochondria]. MAR06517, no gene assigned. Closed in the default model.
- 4-hydroxybenzoate [cytosol] <=> 4-hydroxybenzoate [mitochondria]. MAR06890, no gene assigned.
- all-trans-decaprenyl-diphosphate [cytosol] <=> all-trans-decaprenyl-diphosphate [mitochondria]. MAR06902, no gene assigned.
- H+ [cytosol] => H+ [mitochondria]. MAR07638, encoded by SLC25A14 or UCP1 or SLC25A27 or UCP3 or UCP2. Closed in the default model.
- glyoxalate [cytosol] <=> glyoxalate [mitochondria]. MAR07708, no gene assigned.
- succinyl-CoA [cytosol] + H+ [inner mitochondria] => H+ [mitochondria] + succinyl-CoA [mitochondria]. MAR07757, encoded by DBI.
- SAH [cytosol] + SAM [mitochondria] <=> SAH [mitochondria] + SAM [cytosol]. MAR07769, encoded by SLC25A26. PMID 14674884.
- ATP [mitochondria] + dTTP [cytosol] => ATP [cytosol] + dTTP [mitochondria]. MAR07833, encoded by SLC25A19.
- ADP [mitochondria] + dTTP [cytosol] => ADP [cytosol] + dTTP [mitochondria]. MAR07834, encoded by SLC25A19.
- ADP [mitochondria] + dCTP [cytosol] => ADP [cytosol] + dCTP [mitochondria]. MAR07845, encoded by SLC25A19.
- ATP [mitochondria] + dCTP [cytosol] => ATP [cytosol] + dCTP [mitochondria]. MAR07846, encoded by SLC25A19.
- 10-formyl-THF-glu(5) [mitochondria] => 10-formyl-THF-glu(5) [cytosol]. MAR07914, no gene assigned. Closed in the default model.
- 10-formyl-THF-glu(5) [cytosol] => 10-formyl-THF-glu(5) [lysosome]. MAR07915, no gene assigned. Closed in the default model.
- 10-formyl-THF-glu(6) [mitochondria] => 10-formyl-THF-glu(6) [cytosol]. MAR07917, no gene assigned. Closed in the default model.
- 10-formyl-THF-glu(6) [cytosol] => 10-formyl-THF-glu(6) [lysosome]. MAR07918, no gene assigned. Closed in the default model.
- 10-formyl-THF-glu(7) [mitochondria] => 10-formyl-THF-glu(7) [cytosol]. MAR07923, no gene assigned. Closed in the default model.
- 10-formyl-THF-glu(7) [cytosol] => 10-formyl-THF-glu(7) [lysosome]. MAR07924, no gene assigned.
- vitamin D2 [cytosol] <=> vitamin D2 [mitochondria]. MAR07995, no gene assigned.
- 25-hydroxyvitamin D2 [cytosol] <=> 25-hydroxyvitamin D2 [mitochondria]. MAR07998, no gene assigned.
- (24R)-24,25-dihydroxycalciol [mitochondria] => (24R)-24,25-dihydroxycalciol [cytosol]. MAR08000, no gene assigned. Closed in the default model.
- (24R)-24,25-dihydroxycalciol [cytosol] => (24R)-24,25-dihydroxycalciol [extracellular]. MAR08007, no gene assigned. Closed in the default model.
- 24R,25-dihyoxyvitamin D2 [mitochondria] => 24R,25-dihyoxyvitamin D2 [cytosol]. MAR08001, no gene assigned.
- 24R,25-dihyoxyvitamin D2 [cytosol] => 24R,25-dihyoxyvitamin D2 [extracellular]. MAR08002, no gene assigned.
- calcidiol [cytosol] <=> calcidiol [mitochondria]. MAR08009, no gene assigned.
- L-3-amino-isobutanoate [mitochondria] => L-3-amino-isobutanoate [cytosol]. MAR08089, encoded by ABAT.
- L-3-amino-isobutanoate [cytosol] => L-3-amino-isobutanoate [extracellular]. MAR08090, no gene assigned. Closed in the default model.
- L-3-amino-isobutanoate [extracellular] + 2 Na+ [extracellular] <=> L-3-amino-isobutanoate [cytosol] + 2 Na+ [cytosol]. 3-Amino-Isobutyrate Transport, Sodium Symport, no gene assigned. PMID 21501141, 15058382, 18195088.
- H+ [extracellular] + L-3-amino-isobutanoate [extracellular] => H+ [cytosol] + L-3-amino-isobutanoate [cytosol]. 3-Amino-Isobutyrate Transport, Proton Symport, no gene assigned. PMID 21501141, 15058382, 18195088. Closed in the default model.
- pentaglutamyl-folate(THF) [mitochondria] => pentaglutamyl-folate(THF) [cytosol]. MAR08120, no gene assigned. Closed in the default model.
- pentaglutamyl-folate(THF) [cytosol] => pentaglutamyl-folate(THF) [lysosome]. MAR08119, no gene assigned. Closed in the default model.
- hexaglutamyl-folate(DHF) [mitochondria] => hexaglutamyl-folate(DHF) [cytosol]. MAR08122, no gene assigned. Closed in the default model.
- hexaglutamyl-folate(DHF) [cytosol] => hexaglutamyl-folate(DHF) [lysosome]. MAR08121, no gene assigned. Closed in the default model.
- hexaglutamyl-folate(THF) [mitochondria] => hexaglutamyl-folate(THF) [cytosol]. MAR08124, no gene assigned. Closed in the default model.
- hexaglutamyl-folate(THF) [cytosol] => hexaglutamyl-folate(THF) [lysosome]. MAR08123, no gene assigned. Closed in the default model.
- heptaglutamyl-folate(DHF) [mitochondria] => heptaglutamyl-folate(DHF) [cytosol]. MAR08126, no gene assigned. Closed in the default model.
- heptaglutamyl-folate(DHF) [cytosol] => heptaglutamyl-folate(DHF) [lysosome]. MAR08125, no gene assigned.
- heptaglutamyl-folate(THF) [mitochondria] => heptaglutamyl-folate(THF) [cytosol]. MAR08128, no gene assigned. Closed in the default model.
- heptaglutamyl-folate(THF) [cytosol] => heptaglutamyl-folate(THF) [lysosome]. MAR08127, no gene assigned.
- acetaldehyde [cytosol] => acetaldehyde [mitochondria]. MAR08356, no gene assigned. Closed in the default model.
- O2- [cytosol] <=> O2- [mitochondria]. MAR08411, no gene assigned.
- lactaldehyde [cytosol] => lactaldehyde [mitochondria]. MAR08505, no gene assigned. Closed in the default model.
- (R)-S-lactoylglutathione [cytosol] <=> (R)-S-lactoylglutathione [mitochondria]. MAR08510, no gene assigned.
- indole-3-acetaldehyde [cytosol] => indole-3-acetaldehyde [mitochondria]. MAR08562, no gene assigned. Closed in the default model.
- cob(II)alamin [cytosol] => cob(II)alamin [mitochondria]. MAR08614, encoded by MMAA.
- N-acetyl-L-aspartate [mitochondria] => N-acetyl-L-aspartate [cytosol]. MAR08627, no gene assigned. Closed in the default model.
- 3 Na+ [cytosol] + N-acetyl-L-aspartate [cytosol] => 3 Na+ [extracellular] + N-acetyl-L-aspartate [extracellular]. Transport of N-Acetyl-L-Aspartate, no gene assigned. PMID 15836629. Closed in the default model.
- corticosterone [cytosol] => corticosterone [mitochondria]. MAR08680, no gene assigned. Closed in the default model.
- hydroxypyruvate [cytosol] => hydroxypyruvate [mitochondria]. MAR08776, no gene assigned. Closed in the default model.
- thiocyanate [mitochondria] => thiocyanate [cytosol]. MAR08848, no gene assigned. Closed in the default model.
- thiocyanate [cytosol] <=> thiocyanate [extracellular]. MAR06514, no gene assigned.
- itaconate [cytosol] => itaconate [mitochondria]. MAR09174, no gene assigned. Closed in the default model.
- agmatine [cytosol] <=> agmatine [mitochondria]. MAR09194, no gene assigned.
- glycolate [mitochondria] <=> glycolate [cytosol]. MAR09675, no gene assigned.
- glycolate [cytosol] => glycolate [peroxisome]. MAR07705, no gene assigned. Closed in the default model.
- glycolate [cytosol] <=> glycolate [extracellular]. Diffusion of Glycolate, no gene assigned.
- indoleacetate [mitochondria] => indoleacetate [cytosol]. MAR09676, no gene assigned. Closed in the default model.
- indoleacetate [cytosol] <=> indoleacetate [extracellular]. Transport of Indole-3-Acetate, no gene assigned.
- L-1-pyrroline-3-hydroxy-5-carboxylate [mitochondria] => L-1-pyrroline-3-hydroxy-5-carboxylate [cytosol]. MAR09677, no gene assigned. Closed in the default model.
- 20-COOH-LTB4 [cytosol] <=> 20-COOH-LTB4 [peroxisome]. MAR01135, no gene assigned.
- 5-oxo-6-trans-LTB4 [cytosol] <=> 5-oxo-6-trans-LTB4 [peroxisome]. MAR01144, no gene assigned.
- 3-oxo-10(R)-hydroxy-octadeca-(6E,8E,12Z)-trienoate [cytosol] <=> 3-oxo-10(R)-hydroxy-octadeca-(6E,8E,12Z)-trienoate [peroxisome]. MAR01172, no gene assigned.
- 5-oxo-(6E)-12-epi-LTB4 [cytosol] <=> 5-oxo-(6E)-12-epi-LTB4 [peroxisome]. MAR01188, no gene assigned.
- 3-oxo-10(S)-hydroxy-octadeca-(6E,8E,12Z)-trienoate [cytosol] <=> 3-oxo-10(S)-hydroxy-octadeca-(6E,8E,12Z)-trienoate [peroxisome]. MAR01214, no gene assigned.
- 20-COOH-10,11-dihydro-LTB4 [cytosol] <=> 20-COOH-10,11-dihydro-LTB4 [peroxisome]. MAR01242, no gene assigned.
- 10,11-dihydro-LTB4-CoA [cytosol] => 10,11-dihydro-LTB4-CoA [peroxisome]. MAR01268, no gene assigned. Closed in the default model.
- 10,11-dihydro-12-epi-LTB4 [cytosol] <=> 10,11-dihydro-12-epi-LTB4 [peroxisome]. MAR01283, no gene assigned.
- (R)-mevalonate [cytosol] <=> (R)-mevalonate [peroxisome]. MAR01443, encoded by SLC16A1. PMID 17180682.
- estrone-2,3-quinone [cytosol] <=> estrone-2,3-quinone [peroxisome]. MAR02067, no gene assigned.
- estrone-3,4-quinone [cytosol] <=> estrone-3,4-quinone [peroxisome]. MAR02082, no gene assigned.
- 17beta-estradiol-3,4-quinone [cytosol] <=> 17beta-estradiol-3,4-quinone [peroxisome]. MAR02093, no gene assigned.
- 17beta-estradiol-2,3-quinone [cytosol] <=> 17beta-estradiol-2,3-quinone [peroxisome]. MAR02104, no gene assigned.
- (6Z,9Z,12Z,15Z,18Z)-tetracosapentaenoyl-CoA [cytosol] <=> (6Z,9Z,12Z,15Z,18Z)-tetracosapentaenoyl-CoA [peroxisome]. MAR02407, encoded by ABCD1.
- (6Z,9Z,12Z,15Z,18Z,21Z)-tetracosahexaenoyl-CoA [cytosol] <=> (6Z,9Z,12Z,15Z,18Z,21Z)-tetracosahexaenoyl-CoA [peroxisome]. MAR02509, encoded by ABCD1.
- 5-oxo-EPE [cytosol] <=> 5-oxo-EPE [peroxisome]. MAR02547, no gene assigned.
- ATP [cytosol] + H2O [cytosol] + propanoyl-CoA [cytosol] => ADP [cytosol] + H+ [cytosol] + Pi [cytosol] + propanoyl-CoA [peroxisome]. MAR03008, encoded by IDH3G or PDZD4 or ABCD1 or SLC6A8 or PNCK or DUSP9 or SSR4 or SRPK3 or BCAP31 or PLXNB3 or L1CAM. PMID 18619829. Closed in the default model.
- (13Z)-eicosenoyl-CoA [cytosol] + ATP [cytosol] + H2O [cytosol] => (13Z)-eicosenoyl-CoA [peroxisome] + ADP [cytosol] + H+ [cytosol] + Pi [cytosol]. MAR03017, encoded by IDH3G or PDZD4 or ABCD1 or SLC6A8 or PNCK or DUSP9 or SSR4 or SRPK3 or BCAP31 or PLXNB3 or L1CAM. PMID 18619829.
- tricosanoyl-CoA [cytosol] <=> tricosanoyl-CoA [peroxisome]. MAR03018, encoded by ABCD1.
- (15Z)-tetracosenoyl-CoA [cytosol] => (15Z)-tetracosenoyl-CoA [peroxisome]. MAR03020, encoded by ABCD1.
- 12,15,18,21-tetracosatetraenoyl-CoA [cytosol] <=> 12,15,18,21-tetracosatetraenoyl-CoA [peroxisome]. MAR03021, encoded by ABCD1.
- hexacosanoyl-CoA [cytosol] <=> hexacosanoyl-CoA [peroxisome]. MAR03022, encoded by ABCD1. PMID 18757502.
- hexacosenoyl-CoA [cytosol] => hexacosenoyl-CoA [peroxisome]. MAR03023, encoded by ABCD1.
- (9Z,12Z,15Z,18Z,21Z)-tetracosapentaenoyl-CoA [cytosol] <=> (9Z,12Z,15Z,18Z,21Z)-tetracosapentaenoyl-CoA [peroxisome]. MAR03024, encoded by ABCD1.
- (9Z,12Z,15Z,18Z)-tetracosatetraenoyl-CoA [cytosol] <=> (9Z,12Z,15Z,18Z)-tetracosatetraenoyl-CoA [peroxisome]. MAR03025, encoded by ABCD1.
- AMP [peroxisome] + ATP [cytosol] => AMP [cytosol] + ATP [peroxisome]. MAR03473, encoded by SLC25A17. PMID 16756494, 9874197, 12445829, 14598172, 18406340, 9759482.
- H2O2 [cytosol] <=> H2O2 [peroxisome]. MAR03947, no gene assigned.
- isopentenyl-pPP [cytosol] <=> isopentenyl-pPP [peroxisome]. MAR03948, no gene assigned.
- hydroxypyruvate [cytosol] => hydroxypyruvate [peroxisome]. MAR04469, no gene assigned. Closed in the default model.
- H2O [cytosol] => H2O [peroxisome]. MAR04890, no gene assigned. PMID 3888072, 4684694. Closed in the default model.
- O2 [cytosol] <=> O2 [peroxisome]. MAR04900, no gene assigned.
- ADP [cytosol] + ATP [peroxisome] <=> ADP [peroxisome] + ATP [cytosol]. MAR04908, encoded by NME1-NME2 or NME3 or NME4 or NME5 or NME7 or AK9 or NME6 or NME1 or NME2. PMID 1459, 18406340, 8132483, 14598172.